Biosynthesis of secondary metabolites - Pseudomonas cichorii (part 1 of 2)
KEGG pathway pci01110
Organism: Pseudomonas cichorii (Prokaryotes > Bacteria > other Gammaproteobacteria > Pseudomonas)
Derived from the reference map by orthology, which does not show that the pathway is active here.
Only part of this genome's gene assignments is listed here.
Class: Pathway map

## Riboflavin biosynthesis, plants and bacteria, GTP => riboflavin/FMN/FAD (module M00125, complete in this genome)
1) GTP <=> 2,5-Diamino-6-(5-phospho-D-ribosylamino)pyrimidin-4(3H)-one. GTP + 4 H2O <=> Formate + 2,5-Diamino-6-(5-phospho-D-ribosylamino)pyrimidin-4(3H)-one + 2 Orthophosphate (R00425, EC 3.5.4.25). Catalysed by GTP cyclohydrolase II: PCH70_45170; 3,4-dihydroxy 2-butanone 4-phosphate synthase / GTP cyclohydrolase II: PCH70_21870, PCH70_45220.
2) 2,5-Diamino-6-(5-phospho-D-ribosylamino)pyrimidin-4(3H)-one <=> 5-Amino-6-(5'-phosphoribosylamino)uracil. 2,5-Diamino-6-(5-phospho-D-ribosylamino)pyrimidin-4(3H)-one + H2O <=> 5-Amino-6-(5'-phosphoribosylamino)uracil + Ammonia (R03459, EC 3.5.4.26). Catalysed by diaminohydroxyphosphoribosylaminopyrimidine deaminase / 5-amino-6-(5-phosphoribosylamino)uracil reductase: PCH70_45240.
3) 5-Amino-6-(5'-phosphoribosylamino)uracil <=> 5-Amino-6-(5'-phospho-D-ribitylamino)uracil. 5-Amino-6-(5'-phospho-D-ribitylamino)uracil + NADP+ <=> 5-Amino-6-(5'-phosphoribosylamino)uracil + NADPH + H+ (R03458, EC 1.1.1.193). Catalysed by diaminohydroxyphosphoribosylaminopyrimidine deaminase / 5-amino-6-(5-phosphoribosylamino)uracil reductase: PCH70_45240.
4) 5-Amino-6-(5'-phospho-D-ribitylamino)uracil <=> 5-Amino-6-(1-D-ribitylamino)uracil. 5-Amino-6-(5'-phospho-D-ribitylamino)uracil + H2O <=> 5-Amino-6-(1-D-ribitylamino)uracil + Orthophosphate (R07280, EC 3.1.3.104). Catalysed by FMN hydrolase / 5-amino-6-(5-phospho-D-ribitylamino)uracil phosphatase: PCH70_02010.
5) New starting compound: D-Ribulose 5-phosphate <=> L-3,4-Dihydroxybutan-2-one 4-phosphate. D-Ribulose 5-phosphate <=> L-3,4-Dihydroxybutan-2-one 4-phosphate + Formate (R07281, EC 4.1.99.12). Catalysed by 3,4-dihydroxy 2-butanone 4-phosphate synthase / GTP cyclohydrolase II: PCH70_21870, PCH70_45220.
6) 5-Amino-6-(1-D-ribitylamino)uracil + L-3,4-Dihydroxybutan-2-one 4-phosphate <=> 6,7-Dimethyl-8-(D-ribityl)lumazine. 5-Amino-6-(1-D-ribitylamino)uracil + L-3,4-Dihydroxybutan-2-one 4-phosphate <=> 6,7-Dimethyl-8-(D-ribityl)lumazine + 2 H2O + Orthophosphate (R04457, EC 2.5.1.78). Catalysed by 6,7-dimethyl-8-ribityllumazine synthase: PCH70_13600, PCH70_45210.
7) 6,7-Dimethyl-8-(D-ribityl)lumazine <=> Riboflavin. 2 6,7-Dimethyl-8-(D-ribityl)lumazine <=> Riboflavin + 5-Amino-6-(1-D-ribitylamino)uracil (R00066, EC 2.5.1.9). Catalysed by riboflavin synthase: PCH70_45230.
8) Riboflavin <=> FMN. ATP + Riboflavin <=> ADP + FMN (R00549, EC 2.7.1.26). Catalysed by riboflavin kinase / FMN adenylyltransferase: PCH70_43760.
9) FMN <=> FAD. ATP + FMN <=> Diphosphate + FAD (R00161, EC 2.7.7.2). Catalysed by riboflavin kinase / FMN adenylyltransferase: PCH70_43760.

## Shikimate pathway, phosphoenolpyruvate + erythrose-4P => chorismate (module M00022, complete in this genome)
1) Phosphoenolpyruvate + D-Erythrose 4-phosphate <=> 2-Dehydro-3-deoxy-D-arabino-heptonate 7-phosphate. Phosphoenolpyruvate + D-Erythrose 4-phosphate + H2O <=> 2-Dehydro-3-deoxy-D-arabino-heptonate 7-phosphate + Orthophosphate (R01826, EC 2.5.1.54). Catalysed by 3-deoxy-7-phosphoheptulonate synthase: PCH70_27910, PCH70_30170, PCH70_37270.
2) 2-Dehydro-3-deoxy-D-arabino-heptonate 7-phosphate <=> 3-Dehydroquinate. 2-Dehydro-3-deoxy-D-arabino-heptonate 7-phosphate <=> 3-Dehydroquinate + Orthophosphate (R03083, EC 4.2.3.4). Catalysed by 3-dehydroquinate synthase: PCH70_03890, PCH70_26770.
3) 3-Dehydroquinate <=> 3-Dehydroshikimate. 3-Dehydroquinate <=> 3-Dehydroshikimate + H2O (R03084, EC 4.2.1.10). Catalysed by 3-dehydroquinate dehydratase II: PCH70_46670.
4) 3-Dehydroshikimate <=> Shikimate. Shikimate + NADP+ <=> 3-Dehydroshikimate + NADPH + H+ (R02413, EC 1.1.1.25). Catalysed by shikimate dehydrogenase: PCH70_00250.
5) Shikimate <=> Shikimate 3-phosphate. ATP + Shikimate <=> ADP + Shikimate 3-phosphate (R02412, EC 2.7.1.71). Catalysed by shikimate kinase: PCH70_03880.
6) Shikimate 3-phosphate <=> 5-O-(1-Carboxyvinyl)-3-phosphoshikimate. Phosphoenolpyruvate + Shikimate 3-phosphate <=> Orthophosphate + 5-O-(1-Carboxyvinyl)-3-phosphoshikimate (R03460, EC 2.5.1.19). Catalysed by 3-phosphoshikimate 1-carboxyvinyltransferase: PCH70_01370; cyclohexadieny/prephenate dehydrogenase / 3-phosphoshikimate 1-carboxyvinyltransferase: PCH70_37540.
7) 5-O-(1-Carboxyvinyl)-3-phosphoshikimate <=> Chorismate. 5-O-(1-Carboxyvinyl)-3-phosphoshikimate <=> Chorismate + Orthophosphate (R01714, EC 4.2.3.5). Catalysed by chorismate synthase: PCH70_17040.

## Tryptophan biosynthesis, chorismate => tryptophan (module M00023, complete in this genome)
1) Chorismate <=> Anthranilate. Chorismate + Ammonia <=> Anthranilate + Pyruvate + H2O (R00985, EC 4.1.3.27). Catalysed by anthranilate synthase component I: PCH70_06310; anthranilate synthase component II: PCH70_46110. Alternatively: Chorismate + L-Glutamine <=> Anthranilate + Pyruvate + L-Glutamate (R00986, EC 4.1.3.27). Catalysed by anthranilate synthase component I: PCH70_06310; anthranilate synthase component II: PCH70_46110.
2) Anthranilate <=> N-(5-Phospho-D-ribosyl)anthranilate. N-(5-Phospho-D-ribosyl)anthranilate + Diphosphate <=> Anthranilate + 5-Phospho-alpha-D-ribose 1-diphosphate (R01073, EC 2.4.2.18). Catalysed by anthranilate phosphoribosyltransferase: PCH70_46100.
3) N-(5-Phospho-D-ribosyl)anthranilate <=> 1-(2-Carboxyphenylamino)-1-deoxy-D-ribulose 5-phosphate (R03509, EC 5.3.1.24). Catalysed by phosphoribosylanthranilate isomerase: PCH70_34480.
4) 1-(2-Carboxyphenylamino)-1-deoxy-D-ribulose 5-phosphate <=> Indoleglycerol phosphate. 1-(2-Carboxyphenylamino)-1-deoxy-D-ribulose 5-phosphate <=> Indoleglycerol phosphate + CO2 + H2O (R03508, EC 4.1.1.48). Catalysed by indole-3-glycerol phosphate synthase: PCH70_46090.
5) Indoleglycerol phosphate <=> L-Tryptophan. L-Serine + Indoleglycerol phosphate <=> L-Tryptophan + D-Glyceraldehyde 3-phosphate + H2O (R02722, EC 4.2.1.20). Catalysed by tryptophan synthase alpha chain: PCH70_00810; tryptophan synthase beta chain: PCH70_00800.

## Histidine biosynthesis, PRPP => histidine (module M00026, complete in this genome)
1) 5-Phospho-alpha-D-ribose 1-diphosphate <=> 1-(5-Phospho-D-ribosyl)-ATP. 1-(5-Phospho-D-ribosyl)-ATP + Diphosphate <=> ATP + 5-Phospho-alpha-D-ribose 1-diphosphate (R01071, EC 2.4.2.17). Catalysed by ATP phosphoribosyltransferase: PCH70_42650.
2) 1-(5-Phospho-D-ribosyl)-ATP <=> Phosphoribosyl-AMP. Reaction R04035.
3) Phosphoribosyl-AMP <=> 5-(5-Phospho-D-ribosylaminoformimino)-1-(5-phosphoribosyl)-imidazole-4-carboxamide. Reaction R04037.
4) 5-(5-Phospho-D-ribosylaminoformimino)-1-(5-phosphoribosyl)-imidazole-4-carboxamide <=> N-(5'-Phospho-D-1'-ribulosylformimino)-5-amino-1-(5''-phospho-D-ribosyl)-4-imidazolecarboxamide. Reaction R04640.
5) N-(5'-Phospho-D-1'-ribulosylformimino)-5-amino-1-(5''-phospho-D-ribosyl)-4-imidazolecarboxamide <=> D-erythro-1-(Imidazol-4-yl)glycerol 3-phosphate. N-(5'-Phospho-D-1'-ribulosylformimino)-5-amino-1-(5''-phospho-D-ribosyl)-4-imidazolecarboxamide + L-Glutamine <=> D-erythro-1-(Imidazol-4-yl)glycerol 3-phosphate + 1-(5'-Phosphoribosyl)-5-amino-4-imidazolecarboxamide + L-Glutamate (R04558, EC 4.3.2.10). Catalysed by imidazole glycerol-phosphate synthase subunit HisH: PCH70_49840.
6) D-erythro-1-(Imidazol-4-yl)glycerol 3-phosphate <=> 3-(Imidazol-4-yl)-2-oxopropyl phosphate. Reaction R03457.
7) 3-(Imidazol-4-yl)-2-oxopropyl phosphate <=> L-Histidinol phosphate. L-Histidinol phosphate + 2-Oxoglutarate <=> 3-(Imidazol-4-yl)-2-oxopropyl phosphate + L-Glutamate (R03243, EC 2.6.1.9). Catalysed by histidinol-phosphate aminotransferase: PCH70_41700, PCH70_42630.
8) L-Histidinol phosphate <=> L-Histidinol. Reaction R03013.
9) L-Histidinol <=> L-Histidinal. L-Histidinol + NAD+ <=> L-Histidinal + NADH + H+ (R03012, EC 1.1.1.23). Catalysed by histidinol dehydrogenase: PCH70_42640.
10) L-Histidinal <=> L-Histidine. L-Histidinal + H2O + NAD+ <=> L-Histidine + NADH + H+ (R01163, EC 1.1.1.23). Catalysed by histidinol dehydrogenase: PCH70_42640.

## Leucine biosynthesis, 2-oxoisovalerate => 2-oxoisocaproate (module M00432, complete in this genome)
1) 3-Methyl-2-oxobutanoic acid + Acetyl-CoA <=> alpha-Isopropylmalate. alpha-Isopropylmalate + CoA <=> Acetyl-CoA + 3-Methyl-2-oxobutanoic acid + H2O (R01213, EC 2.3.3.13). Catalysed by 2-isopropylmalate synthase: PCH70_11530.
2) alpha-Isopropylmalate <=> (2R,3S)-3-Isopropylmalate. alpha-Isopropylmalate <=> 2-Isopropylmaleate + H2O (R03968, EC 4.2.1.33). Catalysed by 3-isopropylmalate/(R)-2-methylmalate dehydratase large subunit: PCH70_31000; 3-isopropylmalate/(R)-2-methylmalate dehydratase small subunit: PCH70_30990. Then: (2R,3S)-3-Isopropylmalate <=> 2-Isopropylmaleate + H2O (R04001, EC 4.2.1.33). Catalysed by 3-isopropylmalate/(R)-2-methylmalate dehydratase large subunit: PCH70_31000; 3-isopropylmalate/(R)-2-methylmalate dehydratase small subunit: PCH70_30990.
3) (2R,3S)-3-Isopropylmalate => 4-Methyl-2-oxopentanoate. (2R,3S)-3-Isopropylmalate + NAD+ <=> (2S)-2-Isopropyl-3-oxosuccinate + NADH + H+ (R04426, EC 1.1.1.85). Catalysed by 3-isopropylmalate dehydrogenase: PCH70_30980. Then: 4-Methyl-2-oxopentanoate + CO2 <=> (2S)-2-Isopropyl-3-oxosuccinate (R01652). Non-enzymatic.

## Phenylalanine biosynthesis, chorismate => phenylpyruvate => phenylalanine (module M00024, complete in this genome)
1) Chorismate <=> Prephenate (R01715, EC 5.4.99.5). Catalysed by chorismate mutase: PCH70_03610; chorismate mutase / prephenate dehydratase: PCH70_37550.
2) Prephenate <=> Phenylpyruvate. Prephenate <=> Phenylpyruvate + H2O + CO2 (R01373, EC 4.2.1.51, 4.2.1.91). Catalysed by cyclohexadienyl dehydratase: PCH70_10990; chorismate mutase / prephenate dehydratase: PCH70_37550.
3) Phenylpyruvate <=> L-Phenylalanine. L-Phenylalanine + 2-Oxoglutarate <=> Phenylpyruvate + L-Glutamate (R00694, EC 2.6.1.1, 2.6.1.57, 2.6.1.9). Catalysed by aspartate aminotransferase: PCH70_24260, PCH70_28300; histidinol-phosphate aminotransferase: PCH70_41700, PCH70_42630; aromatic-amino-acid transaminase: PCH70_31090, PCH70_49860.

## Tyrosine biosynthesis, chorismate => arogenate => tyrosine (module M00040, complete in this genome)
1) Chorismate <=> Prephenate. Reaction R01715 (PCH70_03610, PCH70_37550), as in step 1 of module M00024.
2) Prephenate <=> L-Arogenate. Oxaloacetate + L-Arogenate <=> L-Aspartate + Prephenate (R01731, EC 2.6.1.57). Catalysed by aromatic-amino-acid transaminase: PCH70_31090, PCH70_49860.
3) L-Arogenate <=> L-Tyrosine. L-Arogenate + NAD+ <=> L-Tyrosine + CO2 + NADH + H+ (R00732, EC 1.3.1.43). Catalysed by cyclohexadieny/prephenate dehydrogenase / 3-phosphoshikimate 1-carboxyvinyltransferase: PCH70_37540.

## C5 isoprenoid biosynthesis, non-mevalonate pathway (module M00096, partly present)
1) D-Glyceraldehyde 3-phosphate + Pyruvate <=> 1-Deoxy-D-xylulose 5-phosphate. Pyruvate + D-Glyceraldehyde 3-phosphate <=> 1-Deoxy-D-xylulose 5-phosphate + CO2 (R05636, EC 2.2.1.7). Catalysed by 1-deoxy-D-xylulose-5-phosphate synthase: PCH70_45140.
2) 1-Deoxy-D-xylulose 5-phosphate <=> 2-C-Methyl-D-erythritol 4-phosphate. 2-C-Methyl-D-erythritol 4-phosphate + NADP+ <=> 1-Deoxy-D-xylulose 5-phosphate + NADPH + H+ (R05688, EC 1.1.1.267). Catalysed by 1-deoxy-D-xylulose-5-phosphate reductoisomerase: PCH70_12540.
3) 2-C-Methyl-D-erythritol 4-phosphate <=> 4-(Cytidine 5'-diphospho)-2-C-methyl-D-erythritol. 2-C-Methyl-D-erythritol 4-phosphate + CTP <=> 4-(Cytidine 5'-diphospho)-2-C-methyl-D-erythritol + Diphosphate (R05633, EC 2.7.7.60). Catalysed by 2-C-methyl-D-erythritol 4-phosphate cytidylyltransferase: PCH70_12700.
4) 4-(Cytidine 5'-diphospho)-2-C-methyl-D-erythritol <=> 2-Phospho-4-(cytidine 5'-diphospho)-2-C-methyl-D-erythritol. 4-(Cytidine 5'-diphospho)-2-C-methyl-D-erythritol + ATP <=> 2-Phospho-4-(cytidine 5'-diphospho)-2-C-methyl-D-erythritol + ADP (R05634, EC 2.7.1.148). Catalysed by 4-diphosphocytidyl-2-C-methyl-D-erythritol kinase: PCH70_08860.
5) 2-Phospho-4-(cytidine 5'-diphospho)-2-C-methyl-D-erythritol <=> 2-C-Methyl-D-erythritol 2,4-cyclodiphosphate. 2-Phospho-4-(cytidine 5'-diphospho)-2-C-methyl-D-erythritol <=> 2-C-Methyl-D-erythritol 2,4-cyclodiphosphate + CMP (R05637, EC 4.6.1.12). Catalysed by 2-C-methyl-D-erythritol 2,4-cyclodiphosphate synthase: PCH70_12740.
6) 2-C-Methyl-D-erythritol 2,4-cyclodiphosphate <=> 1-Hydroxy-2-methyl-2-butenyl 4-diphosphate. 2-C-Methyl-D-erythritol 2,4-cyclodiphosphate + 2 Reduced ferredoxin <=> 1-Hydroxy-2-methyl-2-butenyl 4-diphosphate + H2O + 2 Oxidized ferredoxin (R08689, EC 1.17.7.1). Catalysed by (E)-4-hydroxy-3-methylbut-2-enyl-diphosphate synthase: PCH70_11430. Alternatively: 1-Hydroxy-2-methyl-2-butenyl 4-diphosphate + H2O + Oxidized flavodoxin <=> 2-C-Methyl-D-erythritol 2,4-cyclodiphosphate + Reduced flavodoxin (R10859, EC 1.17.7.3). Catalysed by (E)-4-hydroxy-3-methylbut-2-enyl-diphosphate synthase: PCH70_11430.
7) 1-Hydroxy-2-methyl-2-butenyl 4-diphosphate <=> Isopentenyl diphosphate. 1-Hydroxy-2-methyl-2-butenyl 4-diphosphate + 2 Reduced ferredoxin + 2 H+ <=> Isopentenyl diphosphate + 2 Oxidized ferredoxin + H2O (R05884, EC 1.17.7.4). Catalysed by 4-hydroxy-3-methylbut-2-en-1-yl diphosphate reductase: PCH70_43720.
8) Isopentenyl diphosphate <=> Dimethylallyl diphosphate. Reaction R01123.

## Lysine biosynthesis, DAP aminotransferase pathway, aspartate => lysine (module M00527, partly present)
1) L-Aspartate <=> 4-Phospho-L-aspartate. ATP + L-Aspartate <=> ADP + 4-Phospho-L-aspartate (R00480, EC 2.7.2.4). Catalysed by aspartate kinase: PCH70_13630.
2) 4-Phospho-L-aspartate <=> L-Aspartate 4-semialdehyde. L-Aspartate 4-semialdehyde + Orthophosphate + NADP+ <=> 4-Phospho-L-aspartate + NADPH + H+ (R02291, EC 1.2.1.11). Catalysed by aspartate-semialdehyde dehydrogenase: PCH70_30970.
3) L-Aspartate 4-semialdehyde <=> (2S,4S)-4-Hydroxy-2,3,4,5-tetrahydrodipicolinate. L-Aspartate 4-semialdehyde + Pyruvate <=> (2S,4S)-4-Hydroxy-2,3,4,5-tetrahydrodipicolinate + H2O (R10147, EC 4.3.3.7). Catalysed by 4-hydroxy-tetrahydrodipicolinate synthase: PCH70_34000, PCH70_36620.
4) (2S,4S)-4-Hydroxy-2,3,4,5-tetrahydrodipicolinate <=> 2,3,4,5-Tetrahydrodipicolinate. 2,3,4,5-Tetrahydrodipicolinate + NAD+ + H2O <=> (2S,4S)-4-Hydroxy-2,3,4,5-tetrahydrodipicolinate + NADH + H+ (R04198, EC 1.17.1.8). Catalysed by 4-hydroxy-tetrahydrodipicolinate reductase: PCH70_07740. Alternatively: 2,3,4,5-Tetrahydrodipicolinate + NADP+ + H2O <=> (2S,4S)-4-Hydroxy-2,3,4,5-tetrahydrodipicolinate + NADPH + H+ (R04199, EC 1.17.1.8). Catalysed by 4-hydroxy-tetrahydrodipicolinate reductase: PCH70_07740.
5) 2,3,4,5-Tetrahydrodipicolinate <=> LL-2,6-Diaminoheptanedioate. Reaction R07613.
6) LL-2,6-Diaminoheptanedioate <=> meso-2,6-Diaminoheptanedioate (R02735, EC 5.1.1.7). Catalysed by diaminopimelate epimerase: PCH70_02040.
7) meso-2,6-Diaminoheptanedioate <=> L-Lysine. meso-2,6-Diaminoheptanedioate <=> L-Lysine + CO2 (R00451, EC 4.1.1.20). Catalysed by diaminopimelate decarboxylase: PCH70_02050.

## Glyoxylate cycle (module M00012, partly present)
1) Acetyl-CoA + Oxaloacetate <=> Citrate. Citrate + CoA <=> Acetyl-CoA + H2O + Oxaloacetate (R00351, EC 2.3.3.1, 2.3.3.5). Catalysed by citrate synthase: PCH70_30780; 2-methylcitrate synthase: PCH70_29940.
2) Citrate <=> cis-Aconitate. Citrate <=> cis-Aconitate + H2O (R01325, EC 4.2.1.3). Catalysed by aconitate hydratase: PCH70_14280, PCH70_16740; aconitate hydratase 2 / 2-methylisocitrate dehydratase: PCH70_15310.
3) cis-Aconitate <=> Isocitrate. Isocitrate <=> cis-Aconitate + H2O (R01900, EC 4.2.1.3). Catalysed by aconitate hydratase: PCH70_14280, PCH70_16740; aconitate hydratase 2 / 2-methylisocitrate dehydratase: PCH70_15310.
4) Isocitrate <=> Glyoxylate. Isocitrate <=> Succinate + Glyoxylate (R00479, EC 4.1.3.1). Catalysed by isocitrate/methylisocitrate lyase: PCH70_18260.
5) Acetyl-CoA + Glyoxylate <=> (S)-Malate. (S)-Malate + CoA <=> Acetyl-CoA + H2O + Glyoxylate (R00472, EC 2.3.3.9). Catalysed by malate synthase: PCH70_32280, PCH70_47500.
6) (S)-Malate <=> Oxaloacetate. Reaction R00342.

## Threonine biosynthesis, aspartate => homoserine => threonine (module M00018, partly present)
1) L-Aspartate <=> 4-Phospho-L-aspartate. Reaction R00480 (PCH70_13630), as in step 1 of module M00527.
2) 4-Phospho-L-aspartate <=> L-Aspartate 4-semialdehyde. Reaction R02291 (PCH70_30970), as in step 2 of module M00527.
3) L-Aspartate 4-semialdehyde <=> L-Homoserine. L-Homoserine + NAD+ <=> L-Aspartate 4-semialdehyde + NADH + H+ (R01773, EC 1.1.1.3). Catalysed by homoserine dehydrogenase: PCH70_11940, PCH70_29230. Alternatively: L-Homoserine + NADP+ <=> L-Aspartate 4-semialdehyde + NADPH + H+ (R01775, EC 1.1.1.3). Catalysed by homoserine dehydrogenase: PCH70_11940, PCH70_29230.
4) L-Homoserine <=> O-Phospho-L-homoserine. ATP + L-Homoserine <=> ADP + O-Phospho-L-homoserine (R01771, EC 2.7.1.39). Catalysed by phosphoserine / homoserine phosphotransferase: PCH70_30110; homoserine kinase type II: PCH70_00410.
5) O-Phospho-L-homoserine <=> L-Threonine. Reaction R01466.

## C10-C20 isoprenoid biosynthesis, bacteria (module M00364, partly present)
1) Dimethylallyl diphosphate + Isopentenyl diphosphate <=> Geranyl diphosphate. Dimethylallyl diphosphate + Isopentenyl diphosphate <=> Diphosphate + Geranyl diphosphate (R01658, EC 2.5.1.1). Catalysed by geranylgeranyl diphosphate synthase, type II: PCH70_45130.
2) Geranyl diphosphate + Isopentenyl diphosphate <=> trans,trans-Farnesyl diphosphate. Geranyl diphosphate + Isopentenyl diphosphate <=> Diphosphate + trans,trans-Farnesyl diphosphate (R02003, EC 2.5.1.10). Catalysed by geranylgeranyl diphosphate synthase, type II: PCH70_45130.
3) trans,trans-Farnesyl diphosphate + Isopentenyl diphosphate <=> Geranylgeranyl diphosphate. trans,trans-Farnesyl diphosphate + Isopentenyl diphosphate <=> Diphosphate + Geranylgeranyl diphosphate (R02061, EC 2.5.1.29). Catalysed by geranylgeranyl diphosphate synthase, type II: PCH70_45130.

## Trehalose biosynthesis, D-glucose-1P => trehalose (module M00565, partly present)
1) D-Glucose 1-phosphate <=> ADP-glucose. Reaction R00948.
2) ADP-glucose <=> Amylose. ADP-glucose + Amylose <=> ADP + Amylose (R02421, EC 2.4.1.21). Catalysed by starch synthase: PCH70_22790.
3) Amylose <=> Starch. Reaction R02110.
4) Starch <=> Maltodextrin. Reaction R11261.
5) Maltodextrin <=> 1-alpha-D-[(1->4)-alpha-D-Glucosyl](n-1)-alpha-D-glucopyranoside (R01824, EC 5.4.99.15). Catalysed by (1->4)-alpha-D-glucan 1-alpha-D-glucosylmutase: PCH70_22760.
6) 1-alpha-D-[(1->4)-alpha-D-Glucosyl](n-1)-alpha-D-glucopyranoside <=> alpha,alpha-Trehalose. 1-alpha-D-[(1->4)-alpha-D-Glucosyl](n-1)-alpha-D-glucopyranoside + H2O <=> alpha,alpha-Trehalose + Maltodextrin (R11256, EC 3.2.1.141). Catalysed by maltooligosyltrehalose trehalohydrolase: PCH70_22780.

## Further reactions
  3-Oxo-OPC8-CoA <=> OPC6-CoA. OPC6-CoA + Acetyl-CoA <=> CoA + 3-Oxo-OPC8-CoA (R07891, EC 2.3.1.16). Catalysed by acetyl-CoA acyltransferase: PCH70_31870.
  3-Oxo-OPC6-CoA <=> OPC4-CoA. OPC4-CoA + Acetyl-CoA <=> CoA + 3-Oxo-OPC6-CoA (R07895, EC 2.3.1.16). Catalysed by acetyl-CoA acyltransferase: PCH70_31870.
  3-Oxo-OPC4-CoA <=> (+)-7-Isojasmonic acid CoA. (+)-7-Isojasmonic acid CoA + Acetyl-CoA <=> CoA + 3-Oxo-OPC4-CoA (R07899, EC 2.3.1.16). Catalysed by acetyl-CoA acyltransferase: PCH70_31870.
  Acetyl-CoA <=> Acetoacetyl-CoA. 2 Acetyl-CoA <=> CoA + Acetoacetyl-CoA (R00238, EC 2.3.1.16, 2.3.1.9). Catalysed by acetyl-CoA C-acetyltransferase: PCH70_07960, PCH70_24570, PCH70_46350; acetyl-CoA acyltransferase: PCH70_31870.
  trans-Anhydromevalonate 5-phosphate <=> Isopentenyl phosphate. trans-Anhydromevalonate 5-phosphate <=> Isopentenyl phosphate + CO2 (R12895, EC 4.1.1.126). Catalysed by flavin prenyltransferase: PCH70_44900.
  Chorismate <=> Isochorismate (R01717, EC 5.4.4.2). Catalysed by salicylate biosynthesis isochorismate synthase: PCH70_21630.
  1,4-Dihydroxy-2-naphthoyl-CoA <=> 1,4-Dihydroxy-2-naphthoate. 1,4-Dihydroxy-2-naphthoyl-CoA + H2O <=> 1,4-Dihydroxy-2-naphthoate + CoA (R07262, EC 3.1.2.28). Catalysed by 1,4-dihydroxy-2-naphthoyl-CoA hydrolase: PCH70_30530.
  Pyruvate <=> (S)-2-Acetolactate. (S)-2-Acetolactate + CO2 <=> 2 Pyruvate (R00226, EC 2.2.1.6). Catalysed by acetolactate synthase I/III small subunit: PCH70_08270.
  (R)-2,3-Dihydroxy-3-methylbutanoate <=> 3-Methyl-2-oxobutanoic acid. (R)-2,3-Dihydroxy-3-methylbutanoate <=> 3-Methyl-2-oxobutanoic acid + H2O (R04441, EC 4.2.1.9). Catalysed by dihydroxy-acid dehydratase: PCH70_03710.
  2-Oxobutanoate <=> (S)-2-Aceto-2-hydroxybutanoate. Pyruvate + 2-Oxobutanoate <=> (S)-2-Aceto-2-hydroxybutanoate + CO2 (R08648, EC 2.2.1.6). Catalysed by acetolactate synthase I/III small subunit: PCH70_08270.
  (R)-2,3-Dihydroxy-3-methylpentanoate <=> (S)-3-Methyl-2-oxopentanoic acid. (R)-2,3-Dihydroxy-3-methylpentanoate <=> (S)-3-Methyl-2-oxopentanoic acid + H2O (R05070, EC 4.2.1.9). Catalysed by dihydroxy-acid dehydratase: PCH70_03710.
  2-Phosphoglycolate <=> Glycolate. 2-Phosphoglycolate + H2O <=> Glycolate + Orthophosphate (R01334, EC 3.1.3.18). Catalysed by phosphoglycolate phosphatase: PCH70_00700, PCH70_06300, PCH70_19110, PCH70_34710.
  Glycolate + Oxygen <=> Glyoxylate + Hydrogen peroxide (R00475, EC 1.1.3.15). Catalysed by glycolate dehydrogenase FAD-linked subunit: PCH70_32240; glycolate dehydrogenase FAD-binding subunit: PCH70_32250; glycolate dehydrogenase iron-sulfur subunit: PCH70_32260.
  Hydrogen peroxide <=> Oxygen. 2 Hydrogen peroxide <=> Oxygen + 2 H2O (R00009, EC 1.11.1.6). Catalysed by catalase: PCH70_00470, PCH70_32530, PCH70_45500.
  Glyoxylate + L-Glutamate <=> 2-Oxoglutarate + Glycine. Glycine + 2-Oxoglutarate <=> Glyoxylate + L-Glutamate (R00372, EC 2.6.1.-). Catalysed by 2-aminoadipate transaminase: PCH70_16920.
  Glycine <=> L-Serine. 5,10-Methylenetetrahydrofolate + Glycine + H2O <=> Tetrahydrofolate + L-Serine (R00945, EC 2.1.2.1). Catalysed by glycine hydroxymethyltransferase: PCH70_04570, PCH70_43970.
  Hydroxypyruvate <=> D-Glycerate. D-Glycerate + NAD+ <=> Hydroxypyruvate + NADH + H+ (R01388, EC 1.1.1.29, 1.1.1.81). Catalysed by glycerate dehydrogenase: PCH70_09280; glyoxylate/hydroxypyruvate/2-ketogluconate reductase: PCH70_09770; glyoxylate/hydroxypyruvate reductase: PCH70_02770.
  Hydroxypyruvate <=> D-Glycerate. D-Glycerate + NADP+ <=> Hydroxypyruvate + NADPH + H+ (R01392, EC 1.1.1.79, 1.1.1.81). Catalysed by glyoxylate/hydroxypyruvate/2-ketogluconate reductase: PCH70_09770; glyoxylate/hydroxypyruvate reductase: PCH70_02770.
  Glycine <=> Ammonia. Glycine + Tetrahydrofolate + NAD+ <=> 5,10-Methylenetetrahydrofolate + Ammonia + CO2 + NADH + H+ (R01221, EC 1.4.1.27). Catalysed by glycine cleavage system P protein (glycine dehydrogenase): PCH70_10460; dihydrolipoyl dehydrogenase: PCH70_30700; glycine cleavage system T protein (aminomethyltransferase): PCH70_02660, PCH70_10450; glycine cleavage system H protein: PCH70_02670, PCH70_10470.
  4-Hydroxy-3-polyprenylbenzoate <=> 2-Polyprenylphenol. 2-Polyprenylphenol + CO2 <=> 4-Hydroxy-3-polyprenylbenzoate (R04985, EC 4.1.1.98). Catalysed by 4-hydroxy-3-polyprenylbenzoate decarboxylase: PCH70_02450; flavin prenyltransferase: PCH70_44900.
  D-Mannose 6-phosphate <=> D-Mannose 1-phosphate (R01818, EC 5.4.2.8). Catalysed by phosphomannomutase / phosphoglucomutase: PCH70_01500.
  L-Galactose <=> L-Galactono-1,4-lactone. L-Galactose + NAD+ <=> L-Galactono-1,4-lactone + NADH + H+ (R07675, EC 1.1.1.122). Catalysed by D-threo-aldose 1-dehydrogenase: PCH70_14120.
  Anthraniloyl-CoA <=> 2-Methylquinolin-4-ol. Anthraniloyl-CoA + 2 Malonyl-CoA <=> 2-Methylquinolin-4-ol + 3 CO2 + 3 CoA (R12049, EC 2.3.1.-). Catalysed by acyl carrier protein: PCH70_04150, PCH70_04160.
  Indoleglycerol phosphate <=> Indole. Indoleglycerol phosphate <=> Indole + D-Glyceraldehyde 3-phosphate (R02340, EC 4.2.1.20). Catalysed by tryptophan synthase alpha chain: PCH70_00810; tryptophan synthase beta chain: PCH70_00800.
  L-4-Hydroxyphenylglycine + L-Arginine + L-Serine <=> Nocardicin G. 5 ATP + 3 L-4-Hydroxyphenylglycine + L-Arginine + L-Serine + H2O <=> 5 AMP + 5 Diphosphate + Nocardicin G + L-4-Hydroxyphenylglycyl-L-arginine (R10880). Catalysed by MbtH protein: PCH70_25880, PCH70_31410.
  Ammonia <=> L-Glutamine. ATP + L-Glutamate + Ammonia <=> ADP + Orthophosphate + L-Glutamine (R00253, EC 6.3.1.2). Catalysed by glutamine synthetase: PCH70_03630, PCH70_23240, PCH70_33860, PCH70_49180, PCH70_49200.
  L-Citrulline <=> N-(L-Arginino)succinate. ATP + L-Citrulline + L-Aspartate <=> AMP + Diphosphate + N-(L-Arginino)succinate (R01954, EC 6.3.4.5). Catalysed by argininosuccinate synthase: PCH70_39740.
  dTDP-4-oxo-6-deoxy-D-glucose <=> dTDP-4-dehydro-beta-L-rhamnose (R06514, EC 5.1.3.13). Catalysed by dTDP-4-dehydrorhamnose 3,5-epimerase: PCH70_50350.
